One subsystem of Path2Models BMID000000142148, a genome-scale metabolic model of Shewanella putrefaciens (strain 200): 1 reaction and 1 gene.
The model assigns no subsystems; reactions are grouped by the KEGG pathway of their KEGG reaction, so a group may be only a fragment of its pathway. Arrows are two-way because the pipeline did not curate directions.

1. acetaldehyde:NAD+ oxidoreductase (CoA-acetylating), EC 1.2.1.10
   H(+) + NADH(2-) + acetyl-CoA(4-) <=> CoA + acetaldehyde + NAD(+)  (intracellular)
   Genes: Sput200_2181

Subsystem: Xylene degradation